Arginine and proline metabolism in an organism or community that the file does not name
Subsystem of Sulfadiazine-degrading microbial community (Dengtongchu/Community_gsmm), a genome-scale metabolic model of an organism or community that the file does not name. It holds 60 reactions and 48 genes.
The model file names no subsystems; reactions are grouped by the subsystem or pathway that their identifiers have in BiGG, VMH, KEGG or MetaCyc, so a group may be only a fragment of its pathway.

1. Acetylornithine deacetylase, EC 3.5.1.14, 3.5.1.16
   N2-Acetyl-L-ornithine + H2O → Acetate + Ornithine  (cytosol)
   Genes: G_XPP25804_1 [XPP25804_1_Leucobacter_sp__isolate_H4] or G_XPP25946_1 [XPP25946_1_Leucobacter_sp__isolate_H4] or G_XPP27328_1 [XPP27328_1_Leucobacter_sp__isolate_H4]

2. Ornithine carbamoyltransferase, EC 2.1.3.3
   Carbamoyl phosphate + Ornithine ⇌ L-Citrulline + H+ + Phosphate  (cytosol)
   Genes: G_XPP26633_1 [XPP26633_1_Leucobacter_sp__isolate_H4]

3. Ornithine Decarboxylase, EC 4.1.1.17
   H+ + Ornithine → CO2 + Putrescine  (cytosol)
   Genes: G_XPP26063_1 [XPP26063_1_Leucobacter_sp__isolate_H4] or G_XPP27783_1 [XPP27783_1_Leucobacter_sp__isolate_H4]

4. Putrescine acetyltransferase, EC 2.3.1.57
   Acetyl-CoA + Putrescine → N Acetylputrescine + Coenzyme A + H+  (cytosol)

5. N acetylputrescine oxygen oxireductase  deaminating, EC 1.4.3.4
   N Acetylputrescine + H2O + O2 → Hydrogen peroxide + N4 Acetylaminobutanal + Ammonium  (cytosol)
   Genes: G_XPP26152_1 [XPP26152_1_Leucobacter_sp__isolate_H4]

6. N4 AcetylaminobutanalNAD oxidoreductase, EC 1.2.1.3
   H2O + N4 Acetylaminobutanal + Nicotinamide adenine dinucleotide → 4 Acetamidobutanoate + 2 H+ + Nicotinamide adenine dinucleotide - reduced  (cytosol)
   Genes: G_XPP26215_1 [XPP26215_1_Leucobacter_sp__isolate_H4] or G_XPP26381_1 [XPP26381_1_Leucobacter_sp__isolate_H4] or G_XPP27534_1 [XPP27534_1_Leucobacter_sp__isolate_H4] or G_XPP27807_1 [XPP27807_1_Leucobacter_sp__isolate_H4]

7. 4 acetamidobutyrate deacetylase, EC 3.5.1.63
   4 Acetamidobutanoate + H2O → 4-Aminobutanoate + Acetate  (cytosol)

8. 4-Aminobutyraldehyde:NAD+ oxidoreductase, EC 1.2.1.3
   4-Aminobutanal + H2O + Nicotinamide adenine dinucleotide phosphate ⇌ 4-Aminobutanoate + 2 H+ + Nicotinamide adenine dinucleotide phosphate - reduced  (cytosol)
   Genes: G_XPP26215_1 [XPP26215_1_Leucobacter_sp__isolate_H4] or G_XPP26381_1 [XPP26381_1_Leucobacter_sp__isolate_H4] or G_XPP27534_1 [XPP27534_1_Leucobacter_sp__isolate_H4]

9. Putrescine Transaminase, EC 2.6.1.29, 2.6.1.82
   2-Oxoglutarate + Putrescine → 4-Aminobutanal + L-Glutamate  (cytosol)
   Genes: G_XPP26098_1 [XPP26098_1_Leucobacter_sp__isolate_H4]

10. Aminobutyraldehyde dehydrogenase, EC 1.2.1.-, 1.2.1.19, 1.2.1.3
   4-Aminobutanal + H2O + Nicotinamide adenine dinucleotide → 4-Aminobutanoate + 2 H+ + Nicotinamide adenine dinucleotide - reduced  (cytosol)
   Genes: G_XPP26096_1 [XPP26096_1_Leucobacter_sp__isolate_H4] or G_XPP26215_1 [XPP26215_1_Leucobacter_sp__isolate_H4] or G_XPP26381_1 [XPP26381_1_Leucobacter_sp__isolate_H4] or G_XPP26411_1 [XPP26411_1_Leucobacter_sp__isolate_H4] or G_XPP26843_1 [XPP26843_1_Leucobacter_sp__isolate_H4] or G_XPP27534_1 [XPP27534_1_Leucobacter_sp__isolate_H4] or G_XPP27807_1 [XPP27807_1_Leucobacter_sp__isolate_H4]

11. N-acetylglutamate synthase, EC 2.3.1.1
   Acetyl-CoA + L-Glutamate → N-Acetyl-L-glutamate + Coenzyme A + H+  (cytosol)
   Genes: G_XPP27519_1 [XPP27519_1_Leucobacter_sp__isolate_H4]

12. Acetylglutamate kinase, EC 2.7.2.8
   N-Acetyl-L-glutamate + ATP → N-Acetyl-L-glutamyl 5-phosphate + ADP  (cytosol)
   Genes: G_XPP25533_1 [XPP25533_1_Leucobacter_sp__isolate_H4]

13. N-acetyl-g-glutamyl-phosphate reductase, EC 1.2.1.38
   N-Acetyl-L-glutamate 5-semialdehyde + Nicotinamide adenine dinucleotide phosphate + Phosphate ⇌ N-Acetyl-L-glutamyl 5-phosphate + H+ + Nicotinamide adenine dinucleotide phosphate - reduced  (cytosol)
   Genes: G_XPP25531_1 [XPP25531_1_Leucobacter_sp__isolate_H4]

14. Ornithine transacetylase, EC 2.3.1.35
   N2-Acetyl-L-ornithine + L-Glutamate ⇌ N-Acetyl-L-glutamate + Ornithine  (cytosol)
   Genes: G_XPP25532_1 [XPP25532_1_Leucobacter_sp__isolate_H4]

15. Glutamate 5-kinase, EC 2.7.2.11
   ATP + L-Glutamate → ADP + L-Glutamate 5-phosphate  (cytosol)
   Genes: G_XPP25779_1 [XPP25779_1_Leucobacter_sp__isolate_H4]

16. Glutamate-5-semialdehyde dehydrogenase, EC 1.2.1.41
   L-Glutamate 5-phosphate + H+ + Nicotinamide adenine dinucleotide phosphate - reduced → L-Glutamate 5-semialdehyde + Nicotinamide adenine dinucleotide phosphate + Phosphate  (cytosol)
   Genes: G_XPP25780_1 [XPP25780_1_Leucobacter_sp__isolate_H4]

17. PUTA3, EC 1.2.1.88, 1.5.1.12
   L-Glutamate 5-semialdehyde + H2O + Nicotinamide adenine dinucleotide → L-Glutamate + 2 H+ + Nicotinamide adenine dinucleotide - reduced  (cytosol)
   Genes: G_XPP27192_1 [XPP27192_1_Leucobacter_sp__isolate_H4]

18. Arginine decarboxylase, EC 4.1.1.19
   L-Arginine + H+ → Agmatine + CO2  (cytosol)
   Genes: G_XPP26063_1 [XPP26063_1_Leucobacter_sp__isolate_H4] or G_XPP27783_1 [XPP27783_1_Leucobacter_sp__isolate_H4]

19. Agmatine deaminase, EC 3.5.3.12
   Agmatine + H2O → N-Carbamoylputrescine + Ammonium  (cytosol)
   Genes: G_XPP26446_1 [XPP26446_1_Leucobacter_sp__isolate_H4]

20. L Arginine pyruvate transaminase, EC 2.6.1.84
   L-Arginine + Pyruvate ⇌ 2-Oxoarginine + L-Alanine  (cytosol)

21. Oxoarginine decarboxylase, EC 4.1.1.75
   2-Oxoarginine + H+ → CO2 + 4-Guanidinobutanal  (cytosol)
   Genes: G_XPP26360_1 [XPP26360_1_Leucobacter_sp__isolate_H4]

22. 4 Guanidinobutanoate, EC 1.2.1.54
   4-Guanidinobutanal + H2O + Nicotinamide adenine dinucleotide → 4 Guanidinobutanoate + 2 H+ + Nicotinamide adenine dinucleotide - reduced  (cytosol)
   Genes: G_XPP26843_1 [XPP26843_1_Leucobacter_sp__isolate_H4]

23. 4-Guanidinobutanoate amidinohydrolase, EC 3.5.3.7
   4 Guanidinobutanoate + H2O → 4-Aminobutanoate + Urea  (cytosol)

24. Gamma-glutamyl-gamma aminobutyric acid dehydrogenase, EC 1.2.1.-
   Gamma-glutamyl-gamma-butyraldehyde + H2O + Nicotinamide adenine dinucleotide phosphate ⇌ Gamma-glutamyl-gamma aminobutyric acid + 2 H+ + Nicotinamide adenine dinucleotide phosphate - reduced  (cytosol)
   Genes: G_XPP26843_1 [XPP26843_1_Leucobacter_sp__isolate_H4]

25. Gamma-glutamyl-gamma-aminobutyric acid hydrolase, EC 3.5.1.94
   Gamma-glutamyl-gamma aminobutyric acid + H2O → 4-Aminobutanoate + L-Glutamate  (cytosol)
   Genes: G_XPP26135_1 [XPP26135_1_Leucobacter_sp__isolate_H4]

26. Acetylornithine deacetylase, EC 3.5.1.14, 3.5.1.16
   N2-Acetyl-L-ornithine + H2O → Acetate + Ornithine  (cytosol)
   Genes: G_XPB92624_1 [XPB92624_1_Nocardioides_sp__T5] or G_XPB95454_1 [XPB95454_1_Nocardioides_sp__T5]

27. Ornithine carbamoyltransferase, EC 2.1.3.3
   Carbamoyl phosphate + Ornithine ⇌ L-Citrulline + H+ + Phosphate  (cytosol)
   Genes: G_XPB92595_1 [XPB92595_1_Nocardioides_sp__T5]

28. Ornithine transaminase, EC 2.6.1.13
   2-Oxoglutarate + Ornithine ⇌ L-Glutamate 5-semialdehyde + L-Glutamate  (cytosol)
   Genes: G_XPB94707_1 [XPB94707_1_Nocardioides_sp__T5] or G_XPB95952_1 [XPB95952_1_Nocardioides_sp__T5]

29. Acetylornithine transaminase, EC 2.6.1.11
   N2-Acetyl-L-ornithine + 2-Oxoglutarate ⇌ N-Acetyl-L-glutamate 5-semialdehyde + L-Glutamate  (cytosol)
   Genes: G_XPB92596_1 [XPB92596_1_Nocardioides_sp__T5] or G_XPB94707_1 [XPB94707_1_Nocardioides_sp__T5] or G_XPB94905_1 [XPB94905_1_Nocardioides_sp__T5] or G_XPB95952_1 [XPB95952_1_Nocardioides_sp__T5]

30. N-acetyl-g-glutamyl-phosphate reductase, EC 1.2.1.38
   N-Acetyl-L-glutamate 5-semialdehyde + Nicotinamide adenine dinucleotide phosphate + Phosphate ⇌ N-Acetyl-L-glutamyl 5-phosphate + H+ + Nicotinamide adenine dinucleotide phosphate - reduced  (cytosol)
   Genes: G_XPB92599_1 [XPB92599_1_Nocardioides_sp__T5]

31. Glutamate 5-kinase, EC 2.7.2.11
   ATP + L-Glutamate → ADP + L-Glutamate 5-phosphate  (cytosol)
   Genes: G_XPB93236_1 [XPB93236_1_Nocardioides_sp__T5]

32. Glutamate-5-semialdehyde dehydrogenase, EC 1.2.1.41
   L-Glutamate 5-phosphate + H+ + Nicotinamide adenine dinucleotide phosphate - reduced → L-Glutamate 5-semialdehyde + Nicotinamide adenine dinucleotide phosphate + Phosphate  (cytosol)
   Genes: G_XPB95947_1 [XPB95947_1_Nocardioides_sp__T5]

33. Ornithine transacetylase, EC 2.3.1.35
   N2-Acetyl-L-ornithine + L-Glutamate ⇌ N-Acetyl-L-glutamate + Ornithine  (cytosol)
   Genes: G_XPB92598_1 [XPB92598_1_Nocardioides_sp__T5]

34. Acetylglutamate kinase, EC 2.7.2.8
   N-Acetyl-L-glutamate + ATP → N-Acetyl-L-glutamyl 5-phosphate + ADP  (cytosol)
   Genes: G_XPB92597_1 [XPB92597_1_Nocardioides_sp__T5]

35. Ornithine transacetylase, EC 2.3.1.35
   N2-Acetyl-L-ornithine + L-Glutamate ⇌ N-Acetyl-L-glutamate + L Ornithine  (cytosol)

36. Ornithine transaminase, EC 2.6.1.13
   2-Oxoglutarate + L Ornithine → L-Glutamate 5-semialdehyde + L-Glutamate  (cytosol)
   Genes: G_XPB95952_1 [XPB95952_1_Nocardioides_sp__T5]

37. Arginine deiminase, EC 3.5.3.6
   L-Arginine + H2O → L-Citrulline + Ammonium  (cytosol)
   Genes: G_XPB94628_1 [XPB94628_1_Nocardioides_sp__T5]

38. Arginase, EC 3.5.3.1
   L-Arginine + H2O → L Ornithine + Urea  (cytosol)

39. Urea carboxylase, EC 6.3.4.6
   ATP + Bicarbonate + Urea ⇌ ADP + Allophanate + H+ + Phosphate  (cytosol)

40. Allophanate hydrolase, EC 3.5.1.54
   Allophanate + H2O + 3 H+ → 2 CO2 + 2 Ammonium  (cytosol)
   Genes: G_XPB95917_1 [XPB95917_1_Nocardioides_sp__T5]

41. Oxoarginine decarboxylase, EC 4.1.1.75
   2-Oxoarginine + H+ → CO2 + 4-Guanidinobutanal  (cytosol)

42. 4 Guanidinobutanoate, EC 1.2.1.54
   4-Guanidinobutanal + H2O + Nicotinamide adenine dinucleotide → 4 Guanidinobutanoate + 2 H+ + Nicotinamide adenine dinucleotide - reduced  (cytosol)

43. 4-Guanidinobutanoate amidinohydrolase, EC 3.5.3.7
   4 Guanidinobutanoate + H2O → 4-Aminobutanoate + Urea  (cytosol)
   Genes: G_XPB94708_1 [XPB94708_1_Nocardioides_sp__T5]

44. 4-Aminobutyraldehyde:NAD+ oxidoreductase, EC 1.2.1.3
   4-Aminobutanal + H2O + Nicotinamide adenine dinucleotide phosphate ⇌ 4-Aminobutanoate + 2 H+ + Nicotinamide adenine dinucleotide phosphate - reduced  (cytosol)
   Genes: G_XPB94449_1 [XPB94449_1_Nocardioides_sp__T5]

45. Putrescine acetyltransferase, EC 2.3.1.57
   Acetyl-CoA + Putrescine → N Acetylputrescine + Coenzyme A + H+  (cytosol)
   Genes: G_XPB92905_1 [XPB92905_1_Nocardioides_sp__T5]

46. N acetylputrescine oxygen oxireductase  deaminating, EC 1.4.3.4
   N Acetylputrescine + H2O + O2 → Hydrogen peroxide + N4 Acetylaminobutanal + Ammonium  (cytosol)

47. N4 AcetylaminobutanalNAD oxidoreductase, EC 1.2.1.3
   H2O + N4 Acetylaminobutanal + Nicotinamide adenine dinucleotide → 4 Acetamidobutanoate + 2 H+ + Nicotinamide adenine dinucleotide - reduced  (cytosol)
   Genes: G_XPB94449_1 [XPB94449_1_Nocardioides_sp__T5] or G_XPB95484_1 [XPB95484_1_Nocardioides_sp__T5]

48. 4 acetamidobutyrate deacetylase, EC 3.5.1.63
   4 Acetamidobutanoate + H2O → 4-Aminobutanoate + Acetate  (cytosol)

49. Putrescine Transaminase, EC 2.6.1.29, 2.6.1.82
   2-Oxoglutarate + Putrescine → 4-Aminobutanal + L-Glutamate  (cytosol)
   Genes: G_XPB94707_1 [XPB94707_1_Nocardioides_sp__T5] or G_XPB95252_1 [XPB95252_1_Nocardioides_sp__T5]

50. Aminobutyraldehyde dehydrogenase, EC 1.2.1.-, 1.2.1.19, 1.2.1.3
   4-Aminobutanal + H2O + Nicotinamide adenine dinucleotide → 4-Aminobutanoate + 2 H+ + Nicotinamide adenine dinucleotide - reduced  (cytosol)
   Genes: G_XPB94449_1 [XPB94449_1_Nocardioides_sp__T5] or G_XPB95250_1 [XPB95250_1_Nocardioides_sp__T5] or G_XPB95484_1 [XPB95484_1_Nocardioides_sp__T5]

51. L hydroxyproline reductase  NADP, EC 1.5.1.12, 1.5.1.2
   L 1 Pyrroline 3 hydroxy 5 carboxylate + 2 H+ + Nicotinamide adenine dinucleotide phosphate - reduced ⇌ Trans 4 Hydroxy L proline + Nicotinamide adenine dinucleotide phosphate  (cytosol)

52. Trans-4-Hydroxy-L-proline:NAD+ 5-oxidoreductase Arginine and proline metabolism EC:1.5.1.2, EC 1.5.1.12
   Trans 4 Hydroxy L proline + Nicotinamide adenine dinucleotide ⇌ L 1 Pyrroline 3 hydroxy 5 carboxylate + 2 H+ + Nicotinamide adenine dinucleotide - reduced  (cytosol)
   Genes: G_XPP27192_1 [XPP27192_1_Leucobacter_sp__isolate_H4]

53. L-1-pyrroline-3-hydroxy-5-carboxylate dehydrogenase, EC 1.2.1.88, 1.5.1.12
   L 1 Pyrroline 3 hydroxy 5 carboxylate + 2 H2O + Nicotinamide adenine dinucleotide → L erythro 4 Hydroxyglutamate + H+ + Nicotinamide adenine dinucleotide - reduced  (cytosol)
   Genes: G_XPP27192_1 [XPP27192_1_Leucobacter_sp__isolate_H4]

54. Pyrroline-5-carboxylate reductase, EC 1.5.1.2
   1-Pyrroline-5-carboxylate + 2 H+ + Nicotinamide adenine dinucleotide phosphate - reduced → Nicotinamide adenine dinucleotide phosphate + L-Proline  (cytosol)
   Genes: G_XPP27894_1 [XPP27894_1_Leucobacter_sp__isolate_H4]

55. Prolyl 4-hydroxylase, EC 1.14.11.2
   2-Oxoglutarate + O2 + L-Proline → Trans 4 Hydroxy L proline + CO2 + Succinate  (cytosol)

56. Proline dehydrogenase, EC 1.5.-.-, 1.5.99.8
   Flavin adenine dinucleotide oxidized + L-Proline → 1-Pyrroline-5-carboxylate + Flavin adenine dinucleotide reduced + H+  (cytosol)
   Genes: G_XPP27192_1 [XPP27192_1_Leucobacter_sp__isolate_H4]

57. Pyrroline-5-carboxylate reductase(nadh), EC 1.5.1.2, 1.5.99.8
   1-Pyrroline-5-carboxylate + 2 H+ + Nicotinamide adenine dinucleotide - reduced → Nicotinamide adenine dinucleotide + L-Proline  (cytosol)
   Genes: G_XPP27894_1 [XPP27894_1_Leucobacter_sp__isolate_H4]

58. Pyrroline-5-carboxylate reductase, EC 1.5.1.2
   1-Pyrroline-5-carboxylate + 2 H+ + Nicotinamide adenine dinucleotide phosphate - reduced → Nicotinamide adenine dinucleotide phosphate + L-Proline  (cytosol)
   Genes: G_XPB95000_1 [XPB95000_1_Nocardioides_sp__T5]

59. Proline dehydrogenase, EC 1.5.-.-, 1.5.99.8
   Flavin adenine dinucleotide oxidized + L-Proline → 1-Pyrroline-5-carboxylate + Flavin adenine dinucleotide reduced + H+  (cytosol)
   Genes: G_XPB96624_1 [XPB96624_1_Nocardioides_sp__T5]

60. Pyrroline-5-carboxylate reductase(nadh), EC 1.5.1.2, 1.5.99.8
   1-Pyrroline-5-carboxylate + 2 H+ + Nicotinamide adenine dinucleotide - reduced → Nicotinamide adenine dinucleotide + L-Proline  (cytosol)
   Genes: G_XPB95000_1 [XPB95000_1_Nocardioides_sp__T5]